A KEGG organism pathway
Organism: Leptolyngbya sp. 15MV (Prokaryotes > Bacteria > Cyanobacteriota > Leptolyngbya)
The steps and any description are KEGG's general ones. This genome's genes are matched to them by orthology.
Only part of this genome's gene assignments is listed here.

Reactions
* Propenoyl-CoA <=> 3-Hydroxypropionyl-CoA. 3-Hydroxypropionyl-CoA <=> Propenoyl-CoA + H2O (R03045, EC 4.2.1.17). Catalysed by enoyl-CoA hydratase: J4558_25250.
* beta-Alanine => Pantothenate. ATP + (R)-Pantoate + beta-Alanine <=> AMP + Diphosphate + Pantothenate (R02473, EC 6.3.2.1). Catalysed by pantoate--beta-alanine ligase: panC (J4558_06700).

This pathway is beta-Alanine metabolism - Leptolyngbya sp. 15MV.
KEGG pathway lepv00410
Class: Metabolism > Metabolism of other amino acids
